Pathway: Biosynthesis of various alkaloids - Rhizobium leguminosarum bv. trifolii WSM1325
KEGG pathway rlg00996
Organism: Rhizobium leguminosarum bv. trifolii WSM1325 (Prokaryotes > Bacteria > Alphaproteobacteria > Rhizobium)
The steps and any description are KEGG's general ones. This genome's genes are matched to them by orthology.
Class: Metabolism > Biosynthesis of other secondary metabolites

## Reactions
  Feruloyl-CoA => 4-Hydroxy-3-methoxyphenyl-beta-hydroxypropanoyl-CoA. Feruloyl-CoA + H2O <=> 4-Hydroxy-3-methoxyphenyl-beta-hydroxypropanoyl-CoA (R05772, EC 4.1.2.61). Catalysed by feruloyl-CoA hydratase/lyase: Rleg_4811.
  4-Hydroxy-3-methoxyphenyl-beta-hydroxypropanoyl-CoA <=> 4-Hydroxy-3-methoxy-benzaldehyde + Acetyl-CoA (R05773, EC 4.1.2.61). Catalysed by feruloyl-CoA hydratase/lyase: Rleg_4811.
